E. coli iJR904 (bioasp/meneco-pp): genome-scale metabolic model of an organism or community that the file does not name
File 2910.sbml in the GitHub repository bioasp/meneco-pp.

The model has 1805 reactions, 2129 metabolites and 0 genes. Metabolites by compartment: cytosol 1039, periplasm 442, extraorganism 324, boundary 324.
The model file names no subsystems; reactions are grouped by the subsystem or pathway that their identifiers have in BiGG, VMH, KEGG or MetaCyc, so a group may be only a fragment of its pathway.

Subsystems (reactions, genes):
- Transport, Inner Membrane: 231, 0
- Transport, Outer Membrane Porin: 185, 0
- Glycerophospholipid metabolism: 179, 0
- Cofactor and Prosthetic Group Biosynthesis: 144, 0
- Alternate Carbon Metabolism: 133, 0
- Exchange and demand reactions: 116, 0
- Exchange/demand reaction: 116, 0
- Cell Envelope Biosynthesis: 101, 0
- Nucleotide Salvage Pathway: 97, 0
- Inorganic Ion Transport and Metabolism: 82, 0
- Lipopolysaccharide Biosynthesis / Recycling: 45, 0
- Oxidative Phosphorylation: 36, 0
- Arginine and proline metabolism: 30, 0
- Membrane Lipid Metabolism: 30, 0
- Transport, Outer Membrane: 28, 0
- Murein Recycling: 25, 0
- Tyrosine, Tryptophan, and Phenylalanine Metabolism: 18, 0
- Purine and Pyrimidine Biosynthesis: 18, 0
- tRNA charging: 17, 0
- Glycolysis / Gluconeogenesis: 17, 0
- Threonine and Lysine Metabolism: 13, 0
- Valine, leucine, and isoleucine metabolism: 12, 0
- Murein Biosynthesis: 12, 0
- Nitrogen metabolism: 10, 0
- Cysteine Metabolism: 10, 0
- Glycine and Serine Metabolism: 10, 0
- Citric Acid Cycle: 9, 0
- Transport: 8, 0
- Methionine Metabolism: 8, 0
- Histidine metabolism: 7, 0
- Pyruvate metabolism: 6, 0
- Alanine and Aspartate Metabolism: 6, 0
- Folate Metabolism: 6, 0
- Anaplerotic Reactions: 6, 0
- Methylglyoxal Metabolism: 4, 0
- Transport, periplasmatic: 4, 0
- Reactions with no subsystem: 4, 0
- Pentose phosphate pathway: 4, 0
- Glutamate metabolism: 4, 0
- ROS Detoxification: 2, 0
- Glyoxylate Metabolism: 2, 0
- Respiration: 2, 0
- Benzoate degradation: 1, 0
- Alternate Carbon: 1, 0
- Glycine, serine and threonine metabolism: 1, 0
- Other Amino Acid Metabolism: 1, 0
- Sulfite metabolism: 1, 0
- Ubiquinone and other terpenoid-quinone biosynthesis: 1, 0
- Biomass and maintenance functions: 1, 0
- Glycine, serine, alanine, and threonine metabolism: 1, 0